NT5025 (franciscozorrilla/melanie_screen_GEMs): Exchange and demand reactions
Organism: an organism or community that the file does not name
173 reactions.

Boundary reactions, extracellular space, both ways: D-Glucose; H2O; Meso-2,6-Diaminoheptanedioate; H+; 2 Hydroxymethyl phenol; L-Leucine; 3-Methylbutanoic acid; 4-Hydroxybenzoate; L-Alanine; Chloride; 6-Phospho-D-gluconate; 4-Aminobutanoate; Acetoacetate; Acetaldehyde; N-Acetyl-D-glucosamine 1-phosphate; N-Acetyl-D-glucosamine; Acetate; Choline; N-Acetyl-D-mannosamine; N-Acetylmuramate; Phosphate; Ammonium; L-Malate; L-Cysteine; D-Alanine; L-Glutamine; Glycine; L-Serine; L-Threonine; L-Arginine; Cys-Gly; Maltose; Maltotriose; N-Acetyl-D-glucosamine(anhydrous)N-Acetylmuramic acid; Fe3+; Arbutin; L-Lysine; Ornithine; L-Aspartate; Arsenite; Arsenate; Potassium; L-Proline; Cellobiose; Butyrate (n-C4:0); Benzaldehyde; Benzoate; Calcium; 1,5-Diaminopentane; Catechol; Choline sulfate; N,N'-diacetylchitobiose; Citrate; Magnesium; Mn2+; Co2+; Zinc; Succinate; Formate; Cold adapted KDO(2)-lipid (A); Oxalate; CO2; P-Cresol; Cu2+; O2; L-Glutamate; Cytidine; Dodecanoate (n-C12:0); D-Serine; Phosphoethanolamine KDO(2)-lipid (A); Hexadecanoate (n-C16:0); Hexadecenoate (n-C16:1); Octadecanoate (n-C18:0); Octadecenoate (n-C18:1); Tetradecanoate (n-C14:0); Ethanolamine; Ethanol; H2; Fe2+; Fe(III)dicitrate; Enterochelin; Fe-enterobactin; Folate; D-Fructose; Fumarate; Sn-Glycero-3-phosphocholine; Sn-Glycero-3-phospho-1-inositol; Glycerophosphoserine; D-Galactose; Galactitol; D-Glucosamine; Reduced glutathione; D Gluconate; Glycerol 3-phosphate; D-Glyceraldehyde; Glycerol 2-phosphate; Glycerol; 4-Amino-4-deoxy-L-arabinose modified core oligosaccharide lipid A (G. metallireducens, variant 1); 4-Amino-4-deoxy-L-arabinose modified core oligosaccharide lipid A (G. metallireducens, variant 2); Oxidized glutathione; Hydrogen peroxide; Guanine; Hydrogen sulfide; Hydroquinone; Hypoxanthine; Taurine; L-Isoleucine; Myo-Inositol; KDO(2)-lipid IV(A); Lactose; L-Cysteate; KDO(2)-lipid (A); L-Lactate; Maltohexaose; Maltopentaose; Maltotetraose; Two linked disacharide pentapeptide murein units (uncrosslinked, middle of chain); Two disacharide linked murein units, pentapeptide crosslinked tetrapeptide (A2pm->D-ala) (middle of chain); Three disacharide linked murein units (pentapeptide crosslinked tetrapeptide (A2pm->D-ala) tetrapeptide corsslinked tetrapeptide (A2pm->D-ala)) (middle of chain); Two disacharide linked murein units, tetrapeptide corsslinked tetrapeptide (A2pm->D-ala) (middle of chain); Three disacharide linked murein units (tetrapeptide crosslinked tetrapeptide (A2pm->D-ala) & tetrapeptide corsslinked tetrapeptide (A2pm->D-ala)) (middle of chain); Two linked disacharide tetrapeptide murein units (uncrosslinked, middle of chain); Two linked disacharide tetrapeptide and tripeptide murein units (uncrosslinked, middle of chain); Two linked disacharide pentapeptide and tripeptide murein units (uncrosslinked, middle of chain); L-Methionine; L Methionine S oxide; L methionine R oxide; D-Mannitol; Molybdate; Undecaprenyl-diphospho-N-acetylmuramoyl-(N-acetylglucosamine)-L-ala-D-glu-meso-2,6-diaminopimeloyl-D-ala-D-ala; Methanesulfonate; Nicotinate; Nitrite; Nitrate; Nitric oxide; Phenylacetic acid; Phthiocerol dimycocerosate A (Mtb); (R)-Pantothenate; Propanal; Propionate (n-C3:0); O-Phospho-L-serine; Putrescine; P-methyltoluene; Pyridoxine; Sulfate; L-Tryptophan; L-Valine; Spermidine; D-Ribose; L-Rhamnose.

Boundary reactions, extracellular space, both ways: Salmochelin-S2-Fe-III; Salmochelin-S4-Fe-III; Salmochelin-S4; Salmochelin-SX; Salicin; D-Sorbitol; Sulfite; Sulfur; Sucrose; Thiamin; Trehalose; Thiosulfate; Tetradecenoate (n-C14:1); Uracil; D-Xylose; L-Xylulose.

Boundary reactions, cytosol, leaves the system: 4-Hydroxy-benzyl alcohol; 5'-deoxyribose; Heme O; Lipoate (protein bound); Molybdate; (2R,4S)-2-methyl-2,3,3,4-tetrahydroxytetrahydrofuran; Siroheme.